One subsystem of MALME_3M_Zielinski_2017_core (PhysiCelldFBA/dfba_sbml_models), a genome-scale metabolic model of Homo sapiens: 6 reactions and 7 genes.
The model file names no subsystems; reactions are grouped by the subsystem or pathway that their identifiers have in BiGG, VMH, KEGG or MetaCyc, so a group may be only a fragment of its pathway.

- 2 H+ + Hydroxymethylglutaryl-CoA + 2 NADPH => CoA + (R)-Mevalonate + 2 NADP+ in the peroxisome. Hydroxymethylglutaryl CoA reductase (ir) (EC 1.1.1.34), encoded by HMGCR.
- ATP + (R)-Mevalonate => (R)-5-Phosphomevalonate + ADP + H+ in the peroxisome. mevalonate kinase (atp) (EC 2.7.1.36), encoded by MVK.
- (R)-5-Phosphomevalonate + ATP => (R)-5-Diphosphomevalonate + ADP in the peroxisome. phosphomevalonate kinase (EC 2.7.4.2), encoded by PMVK.
- (R)-5-Diphosphomevalonate + ATP => ADP + CO2 + Isopentenyl diphosphate + Phosphate in the peroxisome. diphosphomevalonate decarboxylase (EC 4.1.1.33), encoded by MVD.
- Isopentenyl diphosphate <=> Dimethylallyl diphosphate in the peroxisome. isopentenyl-diphosphate D-isomerase (EC 5.3.3.2), encoded by IDI1 or IDI2.
- (S)-Squalene-2,3-epoxide => Lanosterol in the endoplasmic reticulum. lanosterol synthase (EC 5.4.99.7), encoded by LSS.

Genes: MVD, HMGCR, IDI1, IDI2, LSS, MVK, PMVK

Subsystem: Steroid biosynthesis